Microbial metabolism in diverse environments - Methanosarcina sp. WWM596 (part 2 of 2)
KEGG pathway meq01120
Organism: Methanosarcina sp. WWM596 (Prokaryotes > Archaea > Methanobacteriota > Methanosarcina)
Derived from the reference map by orthology, which does not show that the pathway is active here.

Reductive pentose phosphate cycle (Calvin cycle) (module M00165, partly present)
Step 5: D-Glyceraldehyde 3-phosphate + Glycerone phosphate <=> D-Fructose 1,6-bisphosphate. D-Fructose 1,6-bisphosphate <=> Glycerone phosphate + D-Glyceraldehyde 3-phosphate (R01068, EC 4.1.2.13). Catalysed by fructose-bisphosphate aldolase / 6-deoxy-5-ketofructose 1-phosphate synthase: MSWHS_0822; fructose-bisphosphate aldolase / 2-amino-3,7-dideoxy-D-threo-hept-6-ulosonate synthase: MSWHS_0056, MSWHS_0301.
Step 6: D-Fructose 1,6-bisphosphate <=> D-Fructose 6-phosphate. D-Fructose 1,6-bisphosphate + H2O <=> D-Fructose 6-phosphate + Orthophosphate (R00762, EC 3.1.3.11). Catalysed by fructose-1,6-bisphosphatase II: MSWHS_2841.
Step 7: D-Fructose 6-phosphate + D-Glyceraldehyde 3-phosphate <=> D-Erythrose 4-phosphate + D-Xylulose 5-phosphate. Reaction R01067. No gene is listed for this step.
Step 8: D-Erythrose 4-phosphate + Glycerone phosphate <=> Sedoheptulose 1,7-bisphosphate. Reaction R01829. No gene is listed for this step.
Step 9: From the product of step 7: D-Erythrose 4-phosphate + D-Fructose 6-phosphate <=> Sedoheptulose 7-phosphate + D-Glyceraldehyde 3-phosphate. Reaction R08575. No gene is listed for this step.
Step 10: From the product of step 8: Sedoheptulose 1,7-bisphosphate <=> Sedoheptulose 7-phosphate. Reaction R01845. No gene is listed for this step.
Step 11: Sedoheptulose 7-phosphate + D-Glyceraldehyde 3-phosphate <=> D-Ribose 5-phosphate + D-Xylulose 5-phosphate. Reaction R01641. No gene is listed for this step.
Step 12: D-Ribose 5-phosphate <=> D-Ribulose 5-phosphate. Reaction R01056 (MSWHS_3058), as in step 3 of module M00580.
Step 13: From the product of step 11: D-Xylulose 5-phosphate <=> D-Ribulose 5-phosphate. Reaction R01529. No gene is listed for this step.
Step 14: D-Ribulose 5-phosphate <=> D-Ribulose 1,5-bisphosphate. Reaction R01523. No gene is listed for this step.

Further reactions
  Acetoacetyl-CoA <=> Acetyl-CoA. 2 Acetyl-CoA <=> CoA + Acetoacetyl-CoA (R00238, EC 2.3.1.9). Catalysed by acetyl-CoA C-acetyltransferase: MSWHS_0365.
  Oxaloacetate + Acetyl-CoA <=> Citrate. Citrate + CoA <=> Acetyl-CoA + H2O + Oxaloacetate (R00351, EC 2.3.3.1, 2.3.3.3). Catalysed by citrate synthase: MSWHS_0173; citrate (Re)-synthase: MSWHS_2095.
  2-Oxoglutarate <=> L-Glutamate. L-Glutamate + NADP+ + H2O <=> 2-Oxoglutarate + Ammonia + NADPH + H+ (R00248, EC 1.4.1.13, 1.4.1.3). Catalysed by glutamate dehydrogenase (NAD(P)+): MSWHS_1852; glutamate synthase (NADPH) small chain: MSWHS_0867.
  Glycine <=> L-Serine. 5,10-Methylenetetrahydrofolate + Glycine + H2O <=> Tetrahydrofolate + L-Serine (R00945, EC 2.1.2.1). Catalysed by glycine hydroxymethyltransferase: MSWHS_0657.
  2-Phospho-D-glycerate <=> Phosphoenolpyruvate. 2-Phospho-D-glycerate <=> Phosphoenolpyruvate + H2O (R00658, EC 4.2.1.11). Catalysed by enolase 1/2/3: MSWHS_1226.
  D-Fructose 6-phosphate <=> alpha-D-Glucose 6-phosphate. alpha-D-Glucose 6-phosphate <=> D-Fructose 6-phosphate (R13199, EC 5.3.1.9). Catalysed by glucose-6-phosphate isomerase, archaeal: MSWHS_2450.
  alpha-D-Glucose 6-phosphate <=> beta-D-Glucose 6-phosphate (R02739, EC 5.3.1.9). Catalysed by glucose-6-phosphate isomerase, archaeal: MSWHS_2450.
  Phenylacetic acid <=> Phenylacetyl-CoA. ATP + Phenylacetic acid + CoA <=> AMP + Diphosphate + Phenylacetyl-CoA (R02539, EC 6.2.1.30). Catalysed by phenylacetate-CoA ligase: MSWHS_0855, MSWHS_1455, MSWHS_3089.
  10-Formyltetrahydrofolate <=> 5,10-Methenyltetrahydrofolate. 5,10-Methenyltetrahydrofolate + H2O <=> 10-Formyltetrahydrofolate + H+ (R01655, EC 3.5.4.9). Catalysed by methylenetetrahydrofolate dehydrogenase (NADP+) / methenyltetrahydrofolate cyclohydrolase: MSWHS_0656.
  5,10-Methenyltetrahydrofolate <=> 5,10-Methylenetetrahydrofolate. 5,10-Methylenetetrahydrofolate + NADP+ <=> 5,10-Methenyltetrahydrofolate + NADPH (R01220, EC 1.5.1.5). Catalysed by methylenetetrahydrofolate dehydrogenase (NADP+) / methenyltetrahydrofolate cyclohydrolase: MSWHS_0656.
  5,10-Methylenetetrahydrofolate <=> 5-Methyltetrahydrofolate. 5-Methyltetrahydrofolate + NAD+ <=> 5,10-Methylenetetrahydrofolate + NADH + H+ (R07168, EC 1.5.1.54). Catalysed by methylenetetrahydrofolate reductase (NADH): MSWHS_0653.
  Acetyl-CoA + Tetrahydrofolate <=> CO + 5-Methyltetrahydrofolate. Tetrahydrofolate + Acetyl-CoA <=> 5-Methyltetrahydrofolate + CoA + CO (R10243, EC 2.1.1.258, 2.3.1.169). Catalysed by acetyl-CoA decarbonylase/synthase, CODH/ACS complex subunit delta: MSWHS_0844; acetyl-CoA decarbonylase/synthase, CODH/ACS complex subunit gamma: MSWHS_0843.
  Fumarate <=> Succinate. Fumarate + Coenzyme M + Coenzyme B <=> Succinate + Coenzyme M 7-mercaptoheptanoylthreonine-phosphate heterodisulfide (R10660, EC 1.3.4.1). Catalysed by fumarate reductase (CoM/CoB) subunit B: MSWHS_0027.
  (2R)-3-Sulfolactate <=> 3-Sulfopyruvate. (2R)-3-Sulfolactate + NAD+ <=> 3-Sulfopyruvate + NADH + H+ (R07136, EC 1.1.1.37). Catalysed by malate dehydrogenase: MSWHS_2448.
  3-Sulfopyruvate <=> Sulfoacetaldehyde. 3-Sulfopyruvate <=> Sulfoacetaldehyde + CO2 (R05774, EC 4.1.1.79). Catalysed by sulfopyruvate decarboxylase: MSWHS_1108.
  Sulfoacetaldehyde <=> Coenzyme M. [Protein]-S-sulfanyl-L-cysteine + Sulfoacetaldehyde + 4 Reduced ferredoxin + 4 H+ <=> [Protein]-L-cysteine + Coenzyme M + 4 Oxidized ferredoxin (R09153, EC 2.8.1.17). Catalysed by sulfoacetaldehyde sulfurtransferase: MSWHS_1107.
  D-Glyceraldehyde <=> D-Glycerate. D-Glyceraldehyde + H2O + Oxidized ferredoxin <=> D-Glycerate + H+ + Reduced ferredoxin (R08571, EC 1.2.7.5). Catalysed by aldehyde:ferredoxin oxidoreductase: MSWHS_0412, MSWHS_1215, MSWHS_3097.
  L-Aspartate <=> 4-Phospho-L-aspartate. ATP + L-Aspartate <=> ADP + 4-Phospho-L-aspartate (R00480, EC 2.7.2.4). Catalysed by aspartate kinase: MSWHS_3299.
  4-Phospho-L-aspartate <=> L-Aspartate 4-semialdehyde. L-Aspartate 4-semialdehyde + Orthophosphate + NADP+ <=> 4-Phospho-L-aspartate + NADPH + H+ (R02291, EC 1.2.1.11). Catalysed by aspartate-semialdehyde dehydrogenase: MSWHS_0292.
  3'-Phosphoadenylyl sulfate <=> Sulfite. Thioredoxin + 3'-Phosphoadenylyl sulfate <=> Thioredoxin disulfide + Sulfite + Adenosine 3',5'-bisphosphate (R02021, EC 1.8.4.8). Catalysed by phosphoadenosine phosphosulfate reductase: MSWHS_0374, MSWHS_1854.
  Methanol <=> 2-(Methylthio)ethanesulfonate. Methanol + Coenzyme M <=> 2-(Methylthio)ethanesulfonate + H2O (R09098, EC 2.1.1.246, 2.1.1.90). Catalysed by methanol---5-hydroxybenzimidazolylcobamide Co-methyltransferase: MSWHS_0318, MSWHS_0538, MSWHS_1093; [methyl-Co(III) methanol/glycine betaine-specific corrinoid protein]:coenzyme M methyltransferase: MSWHS_0547, MSWHS_1092, MSWHS_1568, MSWHS_2411, MSWHS_2572; methanol corrinoid protein: MSWHS_0319, MSWHS_0539, MSWHS_1094.
  (Z)-But-2-ene-1,2,3-tricarboxylate <=> (2S,3R)-3-Hydroxybutane-1,2,3-tricarboxylate. (2S,3R)-3-Hydroxybutane-1,2,3-tricarboxylate <=> (Z)-But-2-ene-1,2,3-tricarboxylate + H2O (R04425, EC 4.2.1.99). Catalysed by aconitate hydratase A / 2-methylisocitrate dehydratase: MSWHS_0174.
  Acetate <=> Acetyl-CoA. ATP + Acetate + CoA <=> ADP + Acetyl-CoA + Orthophosphate (R00229, EC 6.2.1.13). Catalysed by acetate---CoA ligase (ADP-forming) subunit alpha: MSWHS_0962; acetate---CoA ligase (ADP-forming) subunit beta: MSWHS_2702.
  Acetylene <=> Ethylene. Acetylene + Reduced ferredoxin + 2 H+ + ATP + H2O <=> Ethylene + Oxidized ferredoxin + ADP + Orthophosphate (R05496, EC 1.18.6.1). Catalysed by nitrogenase molybdenum-iron protein alpha chain: MSWHS_0814; nitrogenase iron protein NifH: MSWHS_0817, MSWHS_1675; nitrogenase molybdenum-iron protein beta chain: MSWHS_0813.
  Glycolate <=> Glyoxylate. Glycolate + Oxygen <=> Glyoxylate + Hydrogen peroxide (R00475, EC 1.1.3.15). Catalysed by glycolate dehydrogenase FAD-linked subunit: MSWHS_0026.
  Glycolate <=> Glyoxylate. Glycolate + Acceptor <=> Glyoxylate + Reduced acceptor (R00476, EC 1.1.99.14). Catalysed by glycolate dehydrogenase FAD-linked subunit: MSWHS_0026.
  Pyruvate <=> Phosphoenolpyruvate. ATP + Pyruvate <=> ADP + Phosphoenolpyruvate (R00200, EC 2.7.1.40). Catalysed by pyruvate kinase: MSWHS_0821.
  Phosphoenolpyruvate <=> Enolpyruvoyl-2-diphospho-5'-guanosine. Phosphoenolpyruvate + GTP <=> Enolpyruvoyl-2-diphospho-5'-guanosine + Diphosphate (R12646, EC 2.7.7.105). Catalysed by 2-phospho-L-lactate/phosphoenolpyruvate guanylyltransferase: MSWHS_3171.
  Enolpyruvoyl-2-diphospho-5'-guanosine + 7,8-Didemethyl-8-hydroxy-5-deazariboflavin <=> Dehydro coenzyme F420-0. Enolpyruvoyl-2-diphospho-5'-guanosine + 7,8-Didemethyl-8-hydroxy-5-deazariboflavin <=> GMP + Dehydro coenzyme F420-0 (R12648, EC 2.7.8.28). Catalysed by LPPG:FO 2-phospho-L-lactate transferase: MSWHS_0475.
  L-Glutamate <=> L-Glutamine. 2 L-Glutamate + NADP+ <=> L-Glutamine + 2-Oxoglutarate + NADPH + H+ (R00114, EC 1.4.1.13). Catalysed by glutamate synthase (NADPH) small chain: MSWHS_0867.
  L-Glutamate <=> 2-Oxoglutarate. L-Glutamate + NAD+ + H2O <=> 2-Oxoglutarate + Ammonia + NADH + H+ (R00243, EC 1.4.1.3). Catalysed by glutamate dehydrogenase (NAD(P)+): MSWHS_1852.
  L-Glutamate <=> 4-Aminobutanoate. L-Glutamate <=> 4-Aminobutanoate + CO2 (R00261, EC 4.1.1.15). Catalysed by glutamate decarboxylase: MSWHS_1219, MSWHS_1505.
  4-Aminobutanoate <=> Succinate semialdehyde. 4-Aminobutanoate + 2-Oxoglutarate <=> Succinate semialdehyde + L-Glutamate (R01648, EC 2.6.1.19). Catalysed by 4-aminobutyrate aminotransferase: MSWHS_1829.
  L-Glutamate <=> L-Glutamyl-tRNA(Glu). tRNA(Glu) + L-Glutamate + ATP <=> L-Glutamyl-tRNA(Glu) + Diphosphate + AMP (R05578, EC 6.1.1.17). Catalysed by glutamyl-tRNA synthetase: MSWHS_2316.
  L-Glutamyl-tRNA(Glu) <=> (S)-4-Amino-5-oxopentanoate. L-Glutamyl-tRNA(Glu) + NADPH + H+ <=> (S)-4-Amino-5-oxopentanoate + tRNA(Glu) + NADP+ (R04109, EC 1.2.1.70). Catalysed by glutamyl-tRNA reductase: MSWHS_2324.
  (S)-4-Amino-5-oxopentanoate <=> 5-Aminolevulinate. 5-Aminolevulinate <=> (S)-4-Amino-5-oxopentanoate (R02272, EC 5.4.3.8). Catalysed by glutamate-1-semialdehyde 2,1-aminomutase: MSWHS_2322.
  5-Aminolevulinate <=> Porphobilinogen. 2 5-Aminolevulinate <=> Porphobilinogen + 2 H2O (R00036, EC 4.2.1.24). Catalysed by porphobilinogen synthase: MSWHS_2323.
  Porphobilinogen <=> Hydroxymethylbilane. 4 Porphobilinogen + H2O <=> Hydroxymethylbilane + 4 Ammonia (R00084, EC 2.5.1.61). Catalysed by hydroxymethylbilane synthase: MSWHS_2321.
  Hydroxymethylbilane <=> Uroporphyrinogen III. Hydroxymethylbilane <=> Uroporphyrinogen III + H2O (R03165, EC 4.2.1.75). Catalysed by uroporphyrinogen-III synthase: MSWHS_2946.
  Uroporphyrinogen III <=> Precorrin 2. 2 S-Adenosyl-L-methionine + Uroporphyrinogen III <=> 2 S-Adenosyl-L-homocysteine + Precorrin 2 (R03194, EC 2.1.1.107). Catalysed by uroporphyrin-III C-methyltransferase: MSWHS_2947.
  Isocitrate <=> 2-Oxoglutarate. Isocitrate + NAD+ <=> 2-Oxoglutarate + CO2 + NADH + H+ (R00709, EC 1.1.1.41). Catalysed by isocitrate dehydrogenase (NAD+): MSWHS_2094.
  3-Phospho-D-glycerate <=> 3-Phosphonooxypyruvate. 3-Phospho-D-glycerate + NAD+ <=> 3-Phosphonooxypyruvate + NADH + H+ (R01513, EC 1.1.1.95). Catalysed by D-3-phosphoglycerate dehydrogenase / 2-oxoglutarate reductase: MSWHS_2312.
  D-Fructose 6-phosphate <=> D-Fructose 1,6-bisphosphate. ADP + D-Fructose 6-phosphate <=> AMP + D-Fructose 1,6-bisphosphate (R05805, EC 2.7.1.146). Catalysed by ADP-dependent phosphofructokinase/glucokinase: MSWHS_2732, MSWHS_2733.
  D-Ribose 5-phosphate <=> 5-Phospho-alpha-D-ribose 1-diphosphate. ATP + D-Ribose 5-phosphate <=> AMP + 5-Phospho-alpha-D-ribose 1-diphosphate (R01049, EC 2.7.6.1). Catalysed by ribose-phosphate pyrophosphokinase: MSWHS_2861.
  L-Lysine <=> (2R,3R)-3-Methylornithine (R10010, EC 5.4.99.58). Catalysed by methylornithine synthase: MSWHS_3280.
  (2R,3R)-3-Methylornithine + L-Lysine <=> (2R,3R)-3-Methylornithinyl-N6-lysine. L-Lysine + (2R,3R)-3-Methylornithine + ATP <=> (2R,3R)-3-Methylornithinyl-N6-lysine + Products of ATP breakdown (R10011, EC 6.3.2.59). Catalysed by 3-methylornithine--L-lysine ligase: MSWHS_3281.
  (2R,3R)-3-Methylornithinyl-N6-lysine <=> (2R,3R)-3-Methylglutamyl-5-semialdehyde-N6-lysine. (2R,3R)-3-Methylornithinyl-N6-lysine + NAD+ + H2O <=> (2R,3R)-3-Methylglutamyl-5-semialdehyde-N6-lysine + Ammonia + NADH + H+ (R10012, EC 1.4.1.-). Catalysed by 3-methylornithyl-N6-L-lysine dehydrogenase: MSWHS_3282.
  L-Serine <=> 5,10-Methylenetetrahydromethanopterin. L-Serine + 5,6,7,8-Tetrahydromethanopterin <=> 5,10-Methylenetetrahydromethanopterin + Glycine + H2O (R09099, EC 2.1.2.1). Catalysed by glycine hydroxymethyltransferase: MSWHS_0657.
  2-Phospho-D-glycerate <=> 3-Phospho-D-glycerate (R01518, EC 5.4.2.11, 5.4.2.12). Catalysed by 2,3-bisphosphoglycerate-dependent phosphoglycerate mutase: MSWHS_2994; 2,3-bisphosphoglycerate-independent phosphoglycerate mutase: MSWHS_0392; 2,3-bisphosphoglycerate-independent phosphoglycerate mutase: MSWHS_3298.
  alpha-D-Glucose 6-phosphate <=> beta-D-Fructose 6-phosphate (R02740, EC 5.3.1.9). Catalysed by glucose-6-phosphate isomerase, archaeal: MSWHS_2450.
  4-Hydroxybenzoate <=> Phenol. 4-Hydroxybenzoate <=> Phenol + CO2 (R01238, EC 4.1.1.61). Catalysed by flavin prenyltransferase: MSWHS_0472.
  Formate <=> CO2. Formate + Coenzyme F420 <=> CO2 + Reduced coenzyme F420 (R10797, EC 1.17.98.3). Catalysed by formate dehydrogenase (coenzyme F420) alpha subunit: MSWHS_3009.
  Formylmethanofuran <=> Formate. Formylmethanofuran + H2O <=> Formate + Methanofuran (R08060, EC 1.2.7.12). Catalysed by formylmethanofuran dehydrogenase subunit A: MSWHS_0228, MSWHS_2464; formylmethanofuran dehydrogenase subunit B: MSWHS_0231, MSWHS_1841, MSWHS_2465; formylmethanofuran dehydrogenase subunit C: MSWHS_0229, MSWHS_2463; formylmethanofuran dehydrogenase subunit D: MSWHS_0230, MSWHS_1842, MSWHS_2466; 4Fe-4S ferredoxin: MSWHS_0227, MSWHS_1837; 4Fe-4S ferredoxin: MSWHS_0431, MSWHS_1840; formylmethanofuran dehydrogenase subunit E: MSWHS_0045, MSWHS_0226, MSWHS_0277.
  Links Coenzyme M + 5-Methyl-H4SPT and 2-(Methylthio)ethanesulfonate + Tetrahydrosarcinapterin. 5-Methyl-H4SPT + Coenzyme M + 2 Sodium cation(side 1) <=> Tetrahydrosarcinapterin + 2-(Methylthio)ethanesulfonate + 2 Sodium cation(side 2) (R12291, EC 7.2.1.4). Catalysed by tetrahydromethanopterin S-methyltransferase subunit A: MSWHS_0203; tetrahydromethanopterin S-methyltransferase subunit B: MSWHS_0204; tetrahydromethanopterin S-methyltransferase subunit C: MSWHS_0205; tetrahydromethanopterin S-methyltransferase subunit D: MSWHS_0206; tetrahydromethanopterin S-methyltransferase subunit E: MSWHS_0207; tetrahydromethanopterin S-methyltransferase subunit F: MSWHS_0202; tetrahydromethanopterin S-methyltransferase subunit G: MSWHS_0201; tetrahydromethanopterin S-methyltransferase subunit H: MSWHS_0200, MSWHS_1242.
  Formaldehyde <=> 5,10-Methylenetetrahydromethanopterin. 5,6,7,8-Tetrahydromethanopterin + Formaldehyde <=> 5,10-Methylenetetrahydromethanopterin + H2O (R08058, EC 4.2.1.147). Catalysed by bifunctional enzyme Fae/Hps: MSWHS_0037.
  Coenzyme F420 <=> Reduced coenzyme F420. Coenzyme F420 + Hydrogen <=> Reduced coenzyme F420 (R03025, EC 1.12.98.1). Catalysed by coenzyme F420 hydrogenase subunit beta: MSWHS_0117, MSWHS_2152.
  Coenzyme F420 <=> Coenzyme F420-3. ATP + Coenzyme F420 + L-Glutamate <=> ADP + Coenzyme F420-3 + Orthophosphate (R09401, EC 6.3.2.32). Catalysed by gamma-F420-2:alpha-L-glutamate ligase: MSWHS_2785.
  L-Aspartate 4-semialdehyde <=> (2S,4S)-4-Hydroxy-2,3,4,5-tetrahydrodipicolinate. L-Aspartate 4-semialdehyde + Pyruvate <=> (2S,4S)-4-Hydroxy-2,3,4,5-tetrahydrodipicolinate + H2O (R10147, EC 4.3.3.7). Catalysed by 4-hydroxy-tetrahydrodipicolinate synthase: MSWHS_1936.
  Ammonia <=> L-Glutamine. ATP + L-Glutamate + Ammonia <=> ADP + Orthophosphate + L-Glutamine (R00253, EC 6.3.1.2). Catalysed by glutamine synthetase: MSWHS_1405, MSWHS_2156.
  Nitrogen <=> Ammonia. 16 ATP + Nitrogen + 8 Reduced ferredoxin + 8 H+ + 16 H2O <=> 16 Orthophosphate + 16 ADP + 8 Oxidized ferredoxin + 2 Ammonia + Hydrogen (R05185, EC 1.18.6.1). Catalysed by nitrogenase molybdenum-iron protein alpha chain: MSWHS_0814; nitrogenase iron protein NifH: MSWHS_0817, MSWHS_1675; nitrogenase molybdenum-iron protein beta chain: MSWHS_0813.
  D-Glucose 1-phosphate <=> UDP-glucose. UTP + D-Glucose 1-phosphate <=> Diphosphate + UDP-glucose (R00289, EC 2.7.7.9). Catalysed by UTP--glucose-1-phosphate uridylyltransferase: MSWHS_2024.
  UDP-glucose <=> UDP-glucuronate. UDP-glucose + H2O + 2 NAD+ <=> UDP-glucuronate + 2 NADH + 2 H+ (R00286, EC 1.1.1.22). Catalysed by UDPglucose 6-dehydrogenase: MSWHS_2023.
  O-Phospho-L-serine <=> L-Serine. O-Phospho-L-serine + H2O <=> L-Serine + Orthophosphate (R00582, EC 3.1.3.3). Catalysed by phosphoserine phosphatase: MSWHS_0505.
  D-Fructose 1-phosphate <=> Glycerone phosphate. D-Fructose 1-phosphate <=> Glycerone phosphate + D-Glyceraldehyde (R02568, EC 4.1.2.13). Catalysed by fructose-bisphosphate aldolase / 6-deoxy-5-ketofructose 1-phosphate synthase: MSWHS_0822; fructose-bisphosphate aldolase / 2-amino-3,7-dideoxy-D-threo-hept-6-ulosonate synthase: MSWHS_0056, MSWHS_0301.
  beta-D-Glucose <=> beta-D-Glucose 6-phosphate. beta-D-Glucose + ADP <=> beta-D-Glucose 6-phosphate + AMP (R09086, EC 2.7.1.147). Catalysed by ADP-dependent phosphofructokinase/glucokinase: MSWHS_2732, MSWHS_2733.
  alpha-D-Glucose <=> alpha-D-Glucose 6-phosphate. alpha-D-Glucose + ADP <=> alpha-D-Glucose 6-phosphate + AMP (R09085, EC 2.7.1.147). Catalysed by ADP-dependent phosphofructokinase/glucokinase: MSWHS_2732, MSWHS_2733.
  D-Glucose 1-phosphate <=> alpha-D-Glucose 6-phosphate (R00959, EC 5.4.2.2). Catalysed by phosphomannomutase / phosphoglucomutase: MSWHS_0167.
  Benzoyl phosphate <=> Benzoate. Benzoyl phosphate + H2O <=> Benzoate + Orthophosphate (R01421, EC 3.6.1.7). Catalysed by acylphosphatase: MSWHS_1789.
  O-Phospho-L-homoserine <=> L-Threonine. O-Phospho-L-homoserine + H2O <=> L-Threonine + Orthophosphate (R01466, EC 4.2.3.1). Catalysed by threonine synthase: MSWHS_2928.
  L-Homoserine <=> L-Aspartate 4-semialdehyde. L-Homoserine + NAD+ <=> L-Aspartate 4-semialdehyde + NADH + H+ (R01773, EC 1.1.1.3). Catalysed by homoserine dehydrogenase: MSWHS_1884.
  L-Homoserine <=> L-Aspartate 4-semialdehyde. L-Homoserine + NADP+ <=> L-Aspartate 4-semialdehyde + NADPH + H+ (R01775, EC 1.1.1.3). Catalysed by homoserine dehydrogenase: MSWHS_1884.
  L-Homoserine <=> O-Succinyl-L-homoserine. Succinyl-CoA + L-Homoserine <=> CoA + O-Succinyl-L-homoserine (R01777, EC 2.3.1.46). Catalysed by homoserine O-acetyltransferase/O-succinyltransferase: MSWHS_1545.
  meso-2,6-Diaminoheptanedioate <=> L-Lysine. meso-2,6-Diaminoheptanedioate <=> L-Lysine + CO2 (R00451, EC 4.1.1.20). Catalysed by diaminopimelate decarboxylase: MSWHS_2394.
  L-Fuculose 1-phosphate <=> (S)-Lactaldehyde + Glycerone phosphate. L-Fuculose 1-phosphate <=> Glycerone phosphate + (S)-Lactaldehyde (R02262, EC 4.1.2.17). Catalysed by L-fuculose-phosphate aldolase: MSWHS_0195.
  O-Phospho-L-serine <=> 3-Phosphonooxypyruvate. O-Phospho-L-serine + 2-Oxoglutarate <=> 3-Phosphonooxypyruvate + L-Glutamate (R04173, EC 2.6.1.52). Catalysed by phosphoserine aminotransferase: MSWHS_1722.
  2,3,4,5-Tetrahydrodipicolinate <=> (2S,4S)-4-Hydroxy-2,3,4,5-tetrahydrodipicolinate. 2,3,4,5-Tetrahydrodipicolinate + NAD+ + H2O <=> (2S,4S)-4-Hydroxy-2,3,4,5-tetrahydrodipicolinate + NADH + H+ (R04198, EC 1.17.1.8). Catalysed by 4-hydroxy-tetrahydrodipicolinate reductase: MSWHS_1935.
  2,3,4,5-Tetrahydrodipicolinate <=> (2S,4S)-4-Hydroxy-2,3,4,5-tetrahydrodipicolinate. 2,3,4,5-Tetrahydrodipicolinate + NADP+ + H2O <=> (2S,4S)-4-Hydroxy-2,3,4,5-tetrahydrodipicolinate + NADPH + H+ (R04199, EC 1.17.1.8). Catalysed by 4-hydroxy-tetrahydrodipicolinate reductase: MSWHS_1935.
  N-Succinyl-LL-2,6-diaminoheptanedioate <=> N-Succinyl-2-L-amino-6-oxoheptanedioate. N-Succinyl-LL-2,6-diaminoheptanedioate + 2-Oxoglutarate <=> N-Succinyl-2-L-amino-6-oxoheptanedioate + L-Glutamate (R04475, EC 2.6.1.17). Catalysed by acetylornithine/N-succinyldiaminopimelate aminotransferase: MSWHS_3312.
  2,4-Diamino-6-nitrotoluene <=> 2,4-Diamino-6-hydroxylaminotoluene (R08034, EC 1.2.7.1, 1.2.7.4). Catalysed by pyruvate ferredoxin oxidoreductase alpha subunit: MSWHS_3382; pyruvate ferredoxin oxidoreductase beta subunit: MSWHS_3383; pyruvate ferredoxin oxidoreductase delta subunit: MSWHS_3381; pyruvate ferredoxin oxidoreductase gamma subunit: MSWHS_3380; anaerobic carbon-monoxide dehydrogenase iron sulfur subunit: MSWHS_3010; anaerobic carbon-monoxide dehydrogenase catalytic subunit: MSWHS_2820, MSWHS_3011.

Other genes on the map
  MSWHS_0402: Methyl coenzyme M reductase system component A2 [K00400]
  MSWHS_2273: putative ABC transporter ATP-binding protein [K00400]
  MSWHS_0090: Methyl coenzyme M reductase operon protein C [K03421]
  MSWHS_0089: Methyl coenzyme M reductase operon protein D [K03422]

Modules complete in this genome
  Methanogenesis, methanol => methane (M00356)
  Methanogenesis, acetate => methane (M00357)
  F420 biosynthesis, archaea (M00378)
  Acetyl-CoA pathway, CO2 => acetyl-CoA (M00422)
  Methanogenesis, methylamine/dimethylamine/trimethylamine => methane (M00563)
  2-Oxocarboxylic acid chain extension, 2-oxoglutarate => 2-oxoadipate => 2-oxopimelate => 2-oxosuberate (M00608)
  Methanogenesis, CO2 => methane (M00567)
  Phosphate acetyltransferase-acetate kinase pathway, acetyl-CoA => acetate (M00579)
  Pentose phosphate pathway, archaea, fructose-6P => ribose-5P (M00580)
  Nitrogen fixation, nitrogen => ammonia (M00175)
  Coenzyme F430 biosynthesis, sirohydrochlorin => coenzyme F430 (M00836)

Related pathways
  Glycolysis / Gluconeogenesis; Citrate cycle (TCA cycle); Pentose phosphate pathway; Fructose and mannose metabolism; Purine metabolism; Glycine, serine and threonine metabolism; Lysine biosynthesis; Lysine degradation; Tyrosine metabolism; Phenylalanine metabolism; Inositol phosphate metabolism; Pyruvate metabolism; Aminobenzoate degradation; Glyoxylate and dicarboxylate metabolism; Nitrotoluene degradation; Methane metabolism; Carbon fixation by Calvin cycle; Other carbon fixation pathways; Vitamin B6 metabolism; Nicotinate and nicotinamide metabolism; Nitrogen metabolism; Sulfur metabolism
